One subsystem of blankName (saracardoso/Metabolic_Models), a genome-scale metabolic model of Homo sapiens: 242 reactions (part 2 of 2).

124. Metabolism (Formation/Degradation) of LysGlnPhe
   2 H2O + Lysyl-Glutaminyl-Phenylalanine => glutamine + lysine + phenylalanine  (cytosol) Closed in the default model.

125. Metabolism (Formation/Degradation) of LysGluGlu
   2 H2O + Lysyl-Glutamyl-Glutamate => 2 glutamate + lysine  (cytosol) Closed in the default model.

126. Metabolism (Formation/Degradation) of LysLysLys
   2 H2O + Lysyl-Lysyl-Lysine => 3 lysine  (cytosol) Closed in the default model.

127. Metabolism (Formation/Degradation) of LysPheIle
   2 H2O + Lysyl-Phenylalanyl-Isoleucine => isoleucine + lysine + phenylalanine  (cytosol) Closed in the default model.

128. Metabolism (Formation/Degradation) of LysTrpArg
   2 H2O + Lysyl-Tryptophanyl-Arginine => arginine + lysine + tryptophan  (cytosol) Closed in the default model.

129. Metabolism (Formation/Degradation) of LystyrIle
   2 H2O + Lysyl-Tyrosyl-Isoleucine => isoleucine + lysine + tyrosine  (cytosol) Closed in the default model.

130. Metabolism (Formation/Degradation) of LysValPhe
   2 H2O + Lysyl-Valyl-Phenylalanine => lysine + phenylalanine + valine  (cytosol) Closed in the default model.

131. Metabolism (Formation/Degradation) of LysValTrp
   2 H2O + Lysyl-Valyl-Tryptophan => lysine + tryptophan + valine  (cytosol) Closed in the default model.

132. Metabolism (Formation/Degradation) of MetArgLeu
   2 H2O + Methionyl-Arginyl-Leucine => arginine + leucine + methionine  (cytosol) Closed in the default model.

133. Metabolism (Formation/Degradation) of MetAsntyr
   2 H2O + Methionyl-Asparaginyl-Tyrosine => asparagine + methionine + tyrosine  (cytosol) Closed in the default model.

134. Metabolism (Formation/Degradation) of MetGlntyr
   2 H2O + Methionyl-Glutaminyl-Tyrosine => glutamine + methionine + tyrosine  (cytosol) Closed in the default model.

135. Metabolism (Formation/Degradation) of MetGlyArg
   2 H2O + Methionyl-Glycyl-Arginine => arginine + glycine + methionine  (cytosol) Closed in the default model.

136. Metabolism (Formation/Degradation) of MetHisLys
   2 H2O + Methionyl-Histidyl-Lysine => histidine + lysine + methionine  (cytosol) Closed in the default model.

137. Metabolism (Formation/Degradation) of MetMetIle
   2 H2O + Methionyl-Methionyl-Isoleucine => isoleucine + 2 methionine  (cytosol) Closed in the default model.

138. Metabolism (Formation/Degradation) of MetPheArg
   2 H2O + Methionyl-Phenylalanyl-Arginine => arginine + methionine + phenylalanine  (cytosol) Closed in the default model.

139. Metabolism (Formation/Degradation) of MetTrpPhe
   2 H2O + Methionyl-Tryptophanyl-Phenylalanine => methionine + phenylalanine + tryptophan  (cytosol) Closed in the default model.

140. Metabolism (Formation/Degradation) of PheAsnMet
   2 H2O + Phenylalanyl-Asparaginyl-Methionine => asparagine + methionine + phenylalanine  (cytosol) Closed in the default model.

141. Metabolism (Formation/Degradation) of PheAsp
   H2O + Phenylalanyl-Aspartate => aspartate + phenylalanine  (cytosol) Closed in the default model.

142. Metabolism (Formation/Degradation) of PheGlnPhe
   2 H2O + Phenylalanyl-Glutaminyl-Phenylalanine => glutamine + 2 phenylalanine  (cytosol) Closed in the default model.

143. Metabolism (Formation/Degradation) of PheLeu
   H2O + Phenylalanyl-Leucine => leucine + phenylalanine  (cytosol) Closed in the default model.

144. Metabolism (Formation/Degradation) of PheLeuAsp
   2 H2O + Phenylalanyl-Leucyl-Aspartate => aspartate + leucine + phenylalanine  (cytosol) Closed in the default model.

145. Metabolism (Formation/Degradation) of PheLeuHis
   2 H2O + Phenylalanyl-Leucyl-Histidine => histidine + leucine + phenylalanine  (cytosol) Closed in the default model.

146. Metabolism (Formation/Degradation) of PheLysAla
   2 H2O + Phenylalanyl-Lysyl-Alanine => alanine + lysine + phenylalanine  (cytosol) Closed in the default model.

147. Metabolism (Formation/Degradation) of PheLysPro
   2 H2O + Phenylalanyl-Lysyl-Proline => lysine + phenylalanine + proline  (cytosol) Closed in the default model.

148. Metabolism (Formation/Degradation) of PhePhe
   H2O + Phenylalanyl-Phenylalanine => 2 phenylalanine  (cytosol) Closed in the default model.

149. Metabolism (Formation/Degradation) of PhePheAsn
   2 H2O + Phenylalanyl-Phenylalaninyl-Asparagine => asparagine + 2 phenylalanine  (cytosol) Closed in the default model.

150. Metabolism (Formation/Degradation) of PhePheThr
   2 H2O + Phenylalanyl-Phenylalaninyl-Threonine => 2 phenylalanine + threonine  (cytosol) Closed in the default model.

151. Metabolism (Formation/Degradation) of PheProArg
   2 H2O + Phenylalanyl-Prolyl-Arginine => arginine + phenylalanine + proline  (cytosol) Closed in the default model.

152. Metabolism (Formation/Degradation) of PheSerTrp
   2 H2O + Phenylalanyl-Seryl-Tryptophan => phenylalanine + serine + tryptophan  (cytosol) Closed in the default model.

153. Metabolism (Formation/Degradation) of PheThrLys
   2 H2O + Phenylalanyl-Threonyl-Lysine => lysine + phenylalanine + threonine  (cytosol) Closed in the default model.

154. Metabolism (Formation/Degradation) of PheTrpLeu
   2 H2O + Phenylalanyl-Tryptophanyl-Leucine => leucine + phenylalanine + tryptophan  (cytosol) Closed in the default model.

155. Metabolism (Formation/Degradation) of Phetyr
   H2O + Phenylalanyl-Tyrosine => phenylalanine + tyrosine  (cytosol) Closed in the default model.

156. Metabolism (Formation/Degradation) of PhetyrGln
   2 H2O + Phenylalanyl-Tyrosinyl-Glutamine => glutamine + phenylalanine + tyrosine  (cytosol) Closed in the default model.

157. Metabolism (Formation/Degradation) of PhetyrLys
   2 H2O + Phenylalanyl-Tyrosinyl-Lysine => lysine + phenylalanine + tyrosine  (cytosol) Closed in the default model.

158. Metabolism (Formation/Degradation) of ProArgAsp
   2 H2O + Prolyl-Arginyl-Aspartate => arginine + aspartate + proline  (cytosol) Closed in the default model.

159. Metabolism (Formation/Degradation) of ProArgCys
   2 H2O + Prolyl-Arginyl-Cysteine => arginine + cysteine + proline  (cytosol) Closed in the default model.

160. Metabolism (Formation/Degradation) of ProAsnCys
   2 H2O + Prolyl-Asparaginyl-Cysteine => asparagine + cysteine + proline  (cytosol) Closed in the default model.

161. Metabolism (Formation/Degradation) of ProCys
   H2O + Prolyl-Cysteine => cysteine + proline  (cytosol) Closed in the default model.

162. Metabolism (Formation/Degradation) of ProGlnPro
   2 H2O + Prolyl-Glutaminyl-Proline => glutamine + 2 proline  (cytosol) Closed in the default model.

163. Metabolism (Formation/Degradation) of ProGluLys
   2 H2O + Prolyl-Glutamatsyl-Lysine => glutamate + lysine + proline  (cytosol) Closed in the default model.

164. Metabolism (Formation/Degradation) of ProHis
   H2O + Prolyl-Histidine => histidine + proline  (cytosol) Closed in the default model.

165. Metabolism (Formation/Degradation) of ProHistyr
   2 H2O + Prolyl-Histidyl-Tyrosine => H+ + histidine + proline + tyrosine  (cytosol) Closed in the default model.

166. Metabolism (Formation/Degradation) of ProLeuArg
   2 H2O + Prolyl-Leucyl-Arginine => arginine + leucine + proline  (cytosol) Closed in the default model.

167. Metabolism (Formation/Degradation) of ProLysPro
   2 H2O + Prolyl-Lysyl-Proline => lysine + 2 proline  (cytosol) Closed in the default model.

168. Metabolism (Formation/Degradation) of ProPhe
   H2O + Prolyl-Phenylalanine => phenylalanine + proline  (cytosol) Closed in the default model.

169. Metabolism (Formation/Degradation) of ProProArg
   2 H2O + Prolyl-Prolyl-Arginine => arginine + 2 proline  (cytosol) Closed in the default model.

170. Metabolism (Formation/Degradation) of ProProPro
   2 H2O + Prolyl-Prolyl-Proline => 3 proline  (cytosol) Closed in the default model.

171. Metabolism (Formation/Degradation) of ProTrpLys
   2 H2O + Prolyl-Tryptophanyl-Lysine => lysine + proline + tryptophan  (cytosol) Closed in the default model.

172. Metabolism (Formation/Degradation) of ProTrpThr
   2 H2O + Prolyl-Tryptophanyl-Threonine => proline + threonine + tryptophan  (cytosol) Closed in the default model.

173. Metabolism (Formation/Degradation) of ProValGln
   2 H2O + Prolyl-Valyl-Glutamine => glutamine + proline + valine  (cytosol) Closed in the default model.

174. Metabolism (Formation/Degradation) of SerArgAla
   2 H2O + Seryl-Arginyl-Alanine => alanine + arginine + serine  (cytosol) Closed in the default model.

175. Metabolism (Formation/Degradation) of SerArgTrp
   2 H2O + Seryl-Arginyl-Tryptophan => arginine + serine + tryptophan  (cytosol) Closed in the default model.

176. Metabolism (Formation/Degradation) of SerCysArg
   2 H2O + Seryl-Cysteinyl-Arginine => arginine + cysteine + serine  (cytosol) Closed in the default model.

177. Metabolism (Formation/Degradation) of SerGlyGlu
   2 H2O + Seryl-Glycyl-Glutamate => glutamate + glycine + serine  (cytosol) Closed in the default model.

178. Metabolism (Formation/Degradation) of SerLysHis
   2 H2O + Seryl-Lysyl-Histidine => histidine + lysine + serine  (cytosol) Closed in the default model.

179. Metabolism (Formation/Degradation) of SerPheLys
   2 H2O + Seryl-Phenylalanyl-Lysine => lysine + phenylalanine + serine  (cytosol) Closed in the default model.

180. Metabolism (Formation/Degradation) of SerTrpHis
   2 H2O + Seryl-Tryptophanyl-Histidine => histidine + serine + tryptophan  (cytosol) Closed in the default model.

181. Metabolism (Formation/Degradation) of ThrArgtyr
   2 H2O + Threonyl-Arginyl-Tyrosine => arginine + threonine + tyrosine  (cytosol) Closed in the default model.

182. Metabolism (Formation/Degradation) of ThrAsntyr
   2 H2O + Threonyl-Asparaginyl-Tyrosine => asparagine + threonine + tyrosine  (cytosol) Closed in the default model.

183. Metabolism (Formation/Degradation) of ThrGlnGlu
   2 H2O + Threonyl-Glutaminyl-Glutamate => glutamate + glutamine + threonine  (cytosol) Closed in the default model.

184. Metabolism (Formation/Degradation) of ThrGlntyr
   2 H2O + Threonyl-Glutaminyl-Tyrosine => glutamine + threonine + tyrosine  (cytosol) Closed in the default model.

185. Metabolism (Formation/Degradation) of ThrHisHis
   2 H2O + Threonyl-Histidinyl-Histidine => 2 histidine + threonine  (cytosol) Closed in the default model.

186. Metabolism (Formation/Degradation) of ThrIleArg
   2 H2O + Threonyl-Isoleucyl-Arginine => arginine + isoleucine + threonine  (cytosol) Closed in the default model.

187. Metabolism (Formation/Degradation) of ThrMetArg
   2 H2O + Threonyl-Methionyl-Arginine => arginine + methionine + threonine  (cytosol) Closed in the default model.

188. Metabolism (Formation/Degradation) of ThrPheArg
   2 H2O + Threonyl-Phenylalanyl-Arginine => arginine + phenylalanine + threonine  (cytosol) Closed in the default model.

189. Metabolism (Formation/Degradation) of ThrSerArg
   2 H2O + Threonyl-Seryl-Arginine => arginine + serine + threonine  (cytosol) Closed in the default model.

190. Metabolism (Formation/Degradation) of ThrThrArg
   2 H2O + Threonyl-Threonyl-Arginine => arginine + 2 threonine  (cytosol) Closed in the default model.

191. Metabolism (Formation/Degradation) of ThrtyrMet
   2 H2O + Threonyl-Tyrosyl-Methionine => methionine + threonine + tyrosine  (cytosol) Closed in the default model.

192. Metabolism (Formation/Degradation) of TrpAlaPro
   2 H2O + Tryptophanyl-Alanyl-Proline => alanine + proline + tryptophan  (cytosol) Closed in the default model.

193. Metabolism (Formation/Degradation) of TrpArgAla
   2 H2O + Tryptophanyl-Arginyl-Alanine => alanine + arginine + tryptophan  (cytosol) Closed in the default model.

194. Metabolism (Formation/Degradation) of TrpAspAsp
   2 H2O + Tryptophanyl-Aspartyl-Aspartate => 2 aspartate + tryptophan  (cytosol) Closed in the default model.

195. Metabolism (Formation/Degradation) of TrpGlnGln
   2 H2O + Tryptophanyl-Glutaminyl-Glutamine => 2 glutamine + tryptophan  (cytosol) Closed in the default model.

196. Metabolism (Formation/Degradation) of TrpGluGly
   2 H2O + Tryptophanyl-Glutamyl-Glycine => glutamate + glycine + tryptophan  (cytosol) Closed in the default model.

197. Metabolism (Formation/Degradation) of TrpGluLeu
   2 H2O + Tryptophanyl-Glutamyl-Leucine => glutamate + leucine + tryptophan  (cytosol) Closed in the default model.

198. Metabolism (Formation/Degradation) of TrpGluPro
   2 H2O + Tryptophanyl-Glutamyl-Proline => glutamate + proline + tryptophan  (cytosol) Closed in the default model.

199. Metabolism (Formation/Degradation) of TrpGlutyr
   2 H2O + Tryptophanyl-Glutamyl-Tyrosine => glutamate + tryptophan + tyrosine  (cytosol) Closed in the default model.

200. Metabolism (Formation/Degradation) of TrpGlyVal
   2 H2O + Tryptophanyl-Glycyl-Valine => glycine + tryptophan + valine  (cytosol) Closed in the default model.

201. Metabolism (Formation/Degradation) of TrpHisMet
   2 H2O + Tryptophanyl-Histidyl-Methionine => histidine + methionine + tryptophan  (cytosol) Closed in the default model.

202. Metabolism (Formation/Degradation) of TrpIleLys
   2 H2O + Tryptophanyl-Isoleucyl-Lysine => isoleucine + lysine + tryptophan  (cytosol) Closed in the default model.

203. Metabolism (Formation/Degradation) of TrpIleTrp
   2 H2O + Tryptophanyl-Isoleucyl-Tryptophan => isoleucine + 2 tryptophan  (cytosol) Closed in the default model.

204. Metabolism (Formation/Degradation) of TrpLeuVal
   2 H2O + Tryptophanyl-Leucyl-Valine => leucine + tryptophan + valine  (cytosol) Closed in the default model.

205. Metabolism (Formation/Degradation) of TrpLys
   H2O + Tryptophanyl-Lysine => lysine + tryptophan  (cytosol) Closed in the default model.

206. Metabolism (Formation/Degradation) of TrpMetArg
   2 H2O + Tryptophanyl-Methionyl-Arginine => arginine + methionine + tryptophan  (cytosol) Closed in the default model.

207. Metabolism (Formation/Degradation) of TrpMetVal
   2 H2O + Tryptophanyl-Methionyl-Valine => methionine + tryptophan + valine  (cytosol) Closed in the default model.

208. Metabolism (Formation/Degradation) of TrpPhe
   H2O + Tryptophanyl-Phenylalanine => phenylalanine + tryptophan  (cytosol) Closed in the default model.

209. Metabolism (Formation/Degradation) of TrpProLeu
   2 H2O + Tryptophanyl-Prolyl-Leucine => leucine + proline + tryptophan  (cytosol) Closed in the default model.

210. Metabolism (Formation/Degradation) of TrpProVal
   2 H2O + Tryptophanyl-Prolyl-Valine => proline + tryptophan + valine  (cytosol) Closed in the default model.

211. Metabolism (Formation/Degradation) of TrpSertyr
   2 H2O + Tryptophanyl-Seryl-Tyrosine => serine + tryptophan + tyrosine  (cytosol) Closed in the default model.

212. Metabolism (Formation/Degradation) of TrpThrGlu
   2 H2O + Tryptophanyl-Threonyl-Glutamate => glutamate + threonine + tryptophan  (cytosol) Closed in the default model.

213. Metabolism (Formation/Degradation) of TrpThrIle
   2 H2O + Tryptophanyl-Threonyl-Isoleucine => isoleucine + threonine + tryptophan  (cytosol) Closed in the default model.

214. Metabolism (Formation/Degradation) of TrpThrtyr
   2 H2O + Tryptophanyl-Threonyl-Tyrosine => threonine + tryptophan + tyrosine  (cytosol) Closed in the default model.

215. Metabolism (Formation/Degradation) of TrptyrGln
   2 H2O + Tryptophanyl-Tyrosyl-Glutamine => glutamine + tryptophan + tyrosine  (cytosol) Closed in the default model.

216. Metabolism (Formation/Degradation) of Trptyrtyr
   2 H2O + Tryptophanyl-Tyrosyl-Tyrosine => tryptophan + 2 tyrosine  (cytosol) Closed in the default model.

217. Metabolism (Formation/Degradation) of TrpValAsp
   2 H2O + Tryptophanyl-Valyl-Aspartate => aspartate + tryptophan + valine  (cytosol) Closed in the default model.

218. Metabolism (Formation/Degradation) of TyrAla
   H2O + Tyrosyl-Alanine => alanine + tyrosine  (cytosol) Closed in the default model.

219. Metabolism (Formation/Degradation) of TyrAlaPhe
   2 H2O + Tyrosyl-Alaninyl-Phenylalanine => alanine + phenylalanine + tyrosine  (cytosol) Closed in the default model.

220. Metabolism (Formation/Degradation) of TyrArgGlu
   2 H2O + Tyrosyl-Arginyl-Glutamate => arginine + glutamate + tyrosine  (cytosol) Closed in the default model.

221. Metabolism (Formation/Degradation) of TyrArgSer
   2 H2O + Tyrosyl-Arginyl-Serine => arginine + serine + tyrosine  (cytosol) Closed in the default model.

222. Metabolism (Formation/Degradation) of TyrAspArg
   2 H2O + Tyrosyl-Aspartyl-Arginine => arginine + aspartate + tyrosine  (cytosol) Closed in the default model.

223. Metabolism (Formation/Degradation) of TyrCysGly
   2 H2O + Tyrosyl-Cysteinyl-Glycine => cysteine + glycine + tyrosine  (cytosol) Closed in the default model.

224. Metabolism (Formation/Degradation) of TyrCysThr
   2 H2O + Tyrosyl-Cysteinyl-Threonine => cysteine + threonine + tyrosine  (cytosol) Closed in the default model.

225. Metabolism (Formation/Degradation) of TyrGlu
   H2O + Tyrosyl-Glutamate => glutamate + tyrosine  (cytosol) Closed in the default model.

226. Metabolism (Formation/Degradation) of TyrLeuArg
   2 H2O + Tyrosyl-Leucyl-Arginine => arginine + leucine + tyrosine  (cytosol) Closed in the default model.

227. Metabolism (Formation/Degradation) of TyrPhetyr
   2 H2O + Tyrosyl-Phenylalanyl-Tyrosine => phenylalanine + 2 tyrosine  (cytosol) Closed in the default model.

228. Metabolism (Formation/Degradation) of TyrThr
   H2O + Tyrosyl-Threonine => threonine + tyrosine  (cytosol) Closed in the default model.

229. Metabolism (Formation/Degradation) of TyrTrpPhe
   2 H2O + Tyrosyl-Tryptophanyl-Phenylalanine => phenylalanine + tryptophan + tyrosine  (cytosol) Closed in the default model.

230. Metabolism (Formation/Degradation) of Tyrtyr
   H2O + Tyrosyl-Tyrosine => 2 tyrosine  (cytosol) Closed in the default model.

231. Metabolism (Formation/Degradation) of TyrValMet
   2 H2O + Tyrosyl-Valyl-Methionine => methionine + tyrosine + valine  (cytosol) Closed in the default model.

232. Metabolism (Formation/Degradation) of ValArgGly
   2 H2O + Valyl-Arginyl-Glycine => arginine + glycine + valine  (cytosol) Closed in the default model.

233. Metabolism (Formation/Degradation) of ValHisAsn
   2 H2O + Valyl-Histidyl-Asparagine => asparagine + histidine + valine  (cytosol) Closed in the default model.

234. Metabolism (Formation/Degradation) of ValLeuPhe
   2 H2O + Valyl-Leucyl-Phenylalanine => leucine + phenylalanine + valine  (cytosol) Closed in the default model.

235. Metabolism (Formation/Degradation) of ValLystyr
   2 H2O + Valyl-Lysyl-Tyrosine => lysine + tyrosine + valine  (cytosol) Closed in the default model.

236. Metabolism (Formation/Degradation) of ValPheArg
   2 H2O + Valyl-Phenylalanyl-Arginine => arginine + phenylalanine + valine  (cytosol) Closed in the default model.

237. Metabolism (Formation/Degradation) of ValProTrp
   2 H2O + Valyl-Prolyl-Tryptophan => proline + tryptophan + valine  (cytosol) Closed in the default model.

238. Metabolism (Formation/Degradation) of ValSerArg
   2 H2O + Valyl-Seryl-Arginine => arginine + serine + valine  (cytosol) Closed in the default model.

239. Metabolism (Formation/Degradation) of ValTrpPhe
   2 H2O + Valyl-Tryptophanyl-Phenylalanine => phenylalanine + tryptophan + valine  (cytosol) Closed in the default model.

240. Metabolism (Formation/Degradation) of ValTrpVal
   2 H2O + Valyl-Tryptophanyl-Valine => tryptophan + 2 valine  (cytosol) Closed in the default model.

241. Metabolism (Formation/Degradation) of ValVal
   H2O + Valyl-Valine => 2 valine  (cytosol) Closed in the default model.

242. Metabolism (Formation/Degradation) of TrpGlyAsp
   2 H2O + Tryptophanyl-Glycyl-Aspartate => aspartate + glycine + tryptophan  (cytosol) Closed in the default model.

Subsystem: Peptide metabolism